KBase model GCF_000270205.1: Peptidoglycan biosynthesis
Organism: Candidatus Arthromitus sp. SFB-mouse-Japan
5 reactions and 3 genes.
The model file names no subsystems; reactions are grouped by the subsystem or pathway that their identifiers have in BiGG, VMH, KEGG or MetaCyc, so a group may be only a fragment of its pathway.

1. Undecaprenyl-diphosphate phosphohydrolase (rxn03901_c0), EC 3.6.1.27
   H2O + Bactoprenyl diphosphate -> Phosphate + 2 H+ + Undecaprenylphosphate  (cytosol)
   Genes: SFBM_RS06350
   KEGG R05627

2. UDPMurAc(oyl-L-Ala-D-gamma-Glu-L-Lys-D-Ala-D-Ala):undecaprenyl-phosphate phospho-N-acetylmuramoyl-pentapeptide-transferase (rxn03903_c0), EC 2.7.8.13
   Undecaprenylphosphate + UDPMurAc(oyl-L-Ala-D-gamma-Glu-L-Lys-D-Ala-D-Ala) <-> UMP + MurAc(oyl-L-Ala-D-gamma-Glu-L-Lys-D-Ala-D-Ala)-diphospho- undecaprenol  (cytosol)
   Genes: SFBM_RS04670
   KEGG R05629

3. UDP-N-acetylmuramoyl-L-alanyl-gamma-D-glutamyl-meso-2,6-diaminopimeloyl-D-alanyl-D-alanine:undecaprenyl-phosphate phospho-N-acetylmuramoyl-pentapeptide-transferase (rxn03904_c0), EC 2.7.8.13
   Undecaprenylphosphate + UDP-N-acetylmuramoyl-L-alanyl-D-glutamyl-6-carboxy-L-lysyl-D-alanyl- D-alanine <-> UMP + Undecaprenyl-diphospho-N-acetylmuramoyl-L-alanyl-D-glutamyl-meso-2-6-diaminopimeloyl-D-alanyl-D-alanine  (cytosol)
   Genes: SFBM_RS04670
   KEGG R05630

4. UDP-N-acetyl-D-glucosamine:undecaprenyl-diphospho-N-acetylmuramoyl-L-alanyl-gamma-D-glutamyl-meso-2,6-diaminopimeloyl-D-alanyl-D-alanine 4-beta-N-acetylglucosaminlytransferase (rxn03408_c0), EC 2.4.1.227
   UDP-N-acetylglucosamine + Undecaprenyl-diphospho-N-acetylmuramoyl-L-alanyl-D-glutamyl-meso-2-6-diaminopimeloyl-D-alanyl-D-alanine <-> UDP + Undecaprenyl-diphospho-N-acetylmuramoyl--N-acetylglucosamine-L-ala-D-glu-meso-2-6-diaminopimeloyl-D-ala-D-ala  (cytosol)
   Genes: SFBM_RS02700
   KEGG R05032

5. UDP-N-acetyl-D-glucosamine:N-acetyl-alpha-D-muramyl(oyl-L-Ala-gamma-D-Glu-L-Lys-D-Ala-D-Ala)-diphosphoundecaprenol 4-beta-N-acetylglucosaminlytransferase (rxn03933_c0), EC 2.4.1.227
   UDP-N-acetylglucosamine + MurAc(oyl-L-Ala-D-gamma-Glu-L-Lys-D-Ala-D-Ala)-diphospho- undecaprenol <-> UDP + Undecaprenyl-diphospho-N-acetylmuramoyl-(N-acetylglucosamine)-L-alanyl-gamma-D-glutamyl-L-lysyl-D-alanyl-D-alanine  (cytosol)
   Genes: SFBM_RS02700
   KEGG R05662